Cardiolipin Biosynthesis CL(15:0/a-15:0/20:0/21:0) (SMP0662921)

Organism: Rattus norvegicus
Category: Metabolite Pathway / Metabolic
Propagated by homology from SMP0222407

Summary:
Cardiolipin (CL) is an important component of the inner mitochondrial membrane where it constitutes about 20% of the total lipid composition. It is essential for the optimal function of numerous enzymes that are involved in mitochondrial energy metabolism (Wikipedia). Cardiolipin biosynthesis occurs mainly in the mitochondria, but there also exists an alternative synthesis route for CDP-diacylglycerol that takes place in the endoplasmic reticulum. This second route may supplement this pathway. All membrane-localized enzymes are coloured dark green in the image. First, dihydroxyacetone phosphate (or glycerone phosphate) from glycolysis is used by the cytosolic enzyme glycerol-3-phosphate dehydrogenase [NAD(+)] to synthesize sn-glycerol 3-phosphate. Second, the mitochondrial outer membrane enzyme glycerol-3-phosphate acyltransferase esterifies an acyl-group to the sn-1 position of sn-glycerol 3-phosphate to form 1-acyl-sn-glycerol 3-phosphate (lysophosphatidic acid or LPA). Third, the enzyme 1-acyl-sn-glycerol-3-phosphate acyltransferase converts LPA into phosphatidic acid (PA or 1,2-diacyl-sn-glycerol 3-phosphate) by esterifying an acyl-group to the sn-2 position of the glycerol backbone. PA is then transferred to the inner mitochondrial membrane to continue cardiolipin synthesis. Fourth, magnesium-dependent phosphatidate cytidylyltransferase catalyzes the conversion of PA into CDP-diacylglycerol. Fifth, CDP-diacylglycerol--glycerol-3-phosphate 3-phosphatidyltransferase synthesizes phosphatidylglycerophosphate (PGP). Sixth, phosphatidylglycerophosphatase and protein-tyrosine phosphatase dephosphorylates PGP to form phosphatidylglycerol (PG). Last, cardiolipin synthase catalyzes the synthesis of cardiolipin by transferring a phosphatidyl group from a second CDP-diacylglycerol to PG. It requires a divalent metal cation cofactor.

References:
PMID 15057822, PMID 22673903, PMID 15489334, PMID 15632090